One subsystem of iRM588 (SophiaSantos/DesignOptimizationMicrobialCommunities), a genome-scale metabolic model of an organism or community that the file does not name: 4 reactions.
The model file names no subsystems; reactions are grouped by the subsystem or pathway that their identifiers have in BiGG, VMH, KEGG or MetaCyc, so a group may be only a fragment of its pathway.

- 3pg + nad → h + 3php + nadh in the cytosol. Phosphoglycerate dehydrogenase (EC 1.1.1.95), no gene assigned.
- glu-L + 3php → pser-L + akg in the cytosol. Phosphoserine transaminase (EC 2.6.1.52), no gene assigned.
- h2o + pser-L → ser-L + pi in the cytosol. Phosphoserine phosphatase (L-serine) (EC 3.1.3.3), no gene assigned.
- ser-L → pyr + nh4 in the cytosol. L-serine deaminase (EC 4.3.1.15, 4.3.1.17, 4.3.1.19), no gene assigned.

Subsystem: Glycine and Serine Metabolism